Sphingoglycolipid metabolism in Saccharomyces cerevisiae S288C (part 2 of 2)
Subsystem of RBA model of TFA model of The Consensus Genome-Scale Metabolic Model of Yeast (SchubertP/DeleteriousGenes), a genome-scale metabolic model of Saccharomyces cerevisiae S288C. It holds 180 reactions and 6 genes.

91. IPC synthase (PI (1-16:0, 2-16:1) ceramide-2 (C26)), EC 2.-.-.-
   ceramide-2 (C26) [Golgi] + 1-phosphatidyl-1D-myo-inositol (1-16:0, 2-16:1) [Golgi membrane] -> inositol-P-ceramide B (C26) [Golgi] + diglyceride (1-16:0, 2-16:1) [Golgi membrane] + fwd efficiency r_3468_enzyme [cytoplasm]
   Genes: KEI1 and AUR1
   Evidence: PMID 18296751, 9092515

92. MIPC synthase (iso1), EC 2.-.-.-, 2.4.-.-
   GDP-alpha-D-mannose [Golgi] + inositol-P-ceramide B (C26) [Golgi] -> GDP [Golgi] + H+ [Golgi] + mannosylinositol phosphorylceramide B (C26) [Golgi] + fwd efficiency r_0752_iso1_enzyme [cytoplasm]
   Genes: CSG2 and CSH1
   Evidence: PMID 12954640, 18296751

93. inositolphosphotransferase (PI (1-16:0, 2-16:1) MIPC-B (C26)), EC 2.-.-.-
   mannosylinositol phosphorylceramide B (C26) [Golgi] + 1-phosphatidyl-1D-myo-inositol (1-16:0, 2-16:1) [Golgi membrane] -> inositol phosphomannosylinositol phosphoceramide B (C26) [Golgi] + diglyceride (1-16:0, 2-16:1) [Golgi membrane] + fwd efficiency r_3388_enzyme [cytoplasm]
   Genes: IPT1
   Evidence: PMID 18296751, 9368028

94. inositolphosphotransferase (PI (1-16:1, 2-16:1) MIPC-B (C26)), EC 2.-.-.-
   mannosylinositol phosphorylceramide B (C26) [Golgi] + 1-phosphatidyl-1D-myo-inositol (1-16:1, 2-16:1) [Golgi membrane] -> inositol phosphomannosylinositol phosphoceramide B (C26) [Golgi] + diglyceride (1-16:1, 2-16:1) [Golgi membrane] + fwd efficiency r_3389_enzyme [cytoplasm]
   Genes: IPT1
   Evidence: PMID 18296751, 9368028

95. inositolphosphotransferase (PI (1-18:0, 2-16:1) MIPC-B (C26)), EC 2.-.-.-
   mannosylinositol phosphorylceramide B (C26) [Golgi] + 1-phosphatidyl-1D-myo-inositol (1-18:0, 2-16:1) [Golgi membrane] -> inositol phosphomannosylinositol phosphoceramide B (C26) [Golgi] + diglyceride (1-18:0, 2-16:1) [Golgi membrane] + fwd efficiency r_3390_enzyme [cytoplasm]
   Genes: IPT1
   Evidence: PMID 18296751, 9368028

96. inositolphosphotransferase (PI (1-18:1, 2-16:1) MIPC-B (C26)), EC 2.-.-.-
   mannosylinositol phosphorylceramide B (C26) [Golgi] + 1-phosphatidyl-1D-myo-inositol (1-18:1, 2-16:1) [Golgi membrane] -> inositol phosphomannosylinositol phosphoceramide B (C26) [Golgi] + diglyceride (1-18:1, 2-16:1) [Golgi membrane] + fwd efficiency r_3391_enzyme [cytoplasm]
   Genes: IPT1
   Evidence: PMID 18296751, 9368028

97. inositolphosphotransferase (PI (1-16:0, 2-18:1) MIPC-B (C26)), EC 2.-.-.-
   mannosylinositol phosphorylceramide B (C26) [Golgi] + 1-phosphatidyl-1D-myo-inositol (1-16:0, 2-18:1) [Golgi membrane] -> inositol phosphomannosylinositol phosphoceramide B (C26) [Golgi] + diglyceride (1-16:0, 2-18:1) [Golgi membrane] + fwd efficiency r_3392_enzyme [cytoplasm]
   Genes: IPT1
   Evidence: PMID 18296751, 9368028

98. inositolphosphotransferase (PI (1-16:1, 2-18:1) MIPC-B (C26)), EC 2.-.-.-
   mannosylinositol phosphorylceramide B (C26) [Golgi] + 1-phosphatidyl-1D-myo-inositol (1-16:1, 2-18:1) [Golgi membrane] -> inositol phosphomannosylinositol phosphoceramide B (C26) [Golgi] + diglyceride (1-16:1, 2-18:1) [Golgi membrane] + fwd efficiency r_3393_enzyme [cytoplasm]
   Genes: IPT1
   Evidence: PMID 18296751, 9368028

99. inositolphosphotransferase (PI (1-18:0, 2-18:1) MIPC-B (C26)), EC 2.-.-.-
   mannosylinositol phosphorylceramide B (C26) [Golgi] + 1-phosphatidyl-1D-myo-inositol (1-18:0, 2-18:1) [Golgi membrane] -> inositol phosphomannosylinositol phosphoceramide B (C26) [Golgi] + diglyceride (1-18:0, 2-18:1) [Golgi membrane] + fwd efficiency r_3394_enzyme [cytoplasm]
   Genes: IPT1
   Evidence: PMID 18296751, 9368028

100. inositolphosphotransferase (PI (1-18:1, 2-18:1) MIPC-B (C26)), EC 2.-.-.-
   mannosylinositol phosphorylceramide B (C26) [Golgi] + 1-phosphatidyl-1D-myo-inositol (1-18:1, 2-18:1) [Golgi membrane] -> inositol phosphomannosylinositol phosphoceramide B (C26) [Golgi] + diglyceride (1-18:1, 2-18:1) [Golgi membrane] + fwd efficiency r_3395_enzyme [cytoplasm]
   Genes: IPT1
   Evidence: PMID 18296751, 9368028

101. MIPC synthase (iso2), EC 2.-.-.-, 2.4.-.-
   GDP-alpha-D-mannose [Golgi] + inositol-P-ceramide B (C26) [Golgi] -> GDP [Golgi] + H+ [Golgi] + mannosylinositol phosphorylceramide B (C26) [Golgi] + fwd efficiency r_0752_iso2_enzyme [cytoplasm]
   Genes: CSG2 and SUR1
   Evidence: PMID 12954640, 18296751

102. IPC synthase (PI (1-16:1, 2-16:1) ceramide-2 (C26)), EC 2.-.-.-
   ceramide-2 (C26) [Golgi] + 1-phosphatidyl-1D-myo-inositol (1-16:1, 2-16:1) [Golgi membrane] -> inositol-P-ceramide B (C26) [Golgi] + diglyceride (1-16:1, 2-16:1) [Golgi membrane] + fwd efficiency r_3469_enzyme [cytoplasm]
   Genes: KEI1 and AUR1
   Evidence: PMID 18296751, 9092515

103. IPC synthase (PI (1-18:0, 2-16:1) ceramide-2 (C26)), EC 2.-.-.-
   ceramide-2 (C26) [Golgi] + 1-phosphatidyl-1D-myo-inositol (1-18:0, 2-16:1) [Golgi membrane] -> inositol-P-ceramide B (C26) [Golgi] + diglyceride (1-18:0, 2-16:1) [Golgi membrane] + fwd efficiency r_3470_enzyme [cytoplasm]
   Genes: KEI1 and AUR1
   Evidence: PMID 18296751, 9092515

104. IPC synthase (PI (1-18:1, 2-16:1) ceramide-2 (C26)), EC 2.-.-.-
   ceramide-2 (C26) [Golgi] + 1-phosphatidyl-1D-myo-inositol (1-18:1, 2-16:1) [Golgi membrane] -> inositol-P-ceramide B (C26) [Golgi] + diglyceride (1-18:1, 2-16:1) [Golgi membrane] + fwd efficiency r_3471_enzyme [cytoplasm]
   Genes: KEI1 and AUR1
   Evidence: PMID 18296751, 9092515

105. IPC synthase (PI (1-16:0, 2-18:1) ceramide-2 (C26)), EC 2.-.-.-
   ceramide-2 (C26) [Golgi] + 1-phosphatidyl-1D-myo-inositol (1-16:0, 2-18:1) [Golgi membrane] -> inositol-P-ceramide B (C26) [Golgi] + diglyceride (1-16:0, 2-18:1) [Golgi membrane] + fwd efficiency r_3472_enzyme [cytoplasm]
   Genes: KEI1 and AUR1
   Evidence: PMID 18296751, 9092515

106. IPC synthase (PI (1-16:1, 2-18:1) ceramide-2 (C26)), EC 2.-.-.-
   ceramide-2 (C26) [Golgi] + 1-phosphatidyl-1D-myo-inositol (1-16:1, 2-18:1) [Golgi membrane] -> inositol-P-ceramide B (C26) [Golgi] + diglyceride (1-16:1, 2-18:1) [Golgi membrane] + fwd efficiency r_3473_enzyme [cytoplasm]
   Genes: KEI1 and AUR1
   Evidence: PMID 18296751, 9092515

107. IPC synthase (PI (1-18:0, 2-18:1) ceramide-2 (C26)), EC 2.-.-.-
   ceramide-2 (C26) [Golgi] + 1-phosphatidyl-1D-myo-inositol (1-18:0, 2-18:1) [Golgi membrane] -> inositol-P-ceramide B (C26) [Golgi] + diglyceride (1-18:0, 2-18:1) [Golgi membrane] + fwd efficiency r_3474_enzyme [cytoplasm]
   Genes: KEI1 and AUR1
   Evidence: PMID 18296751, 9092515

108. IPC synthase (PI (1-18:1, 2-18:1) ceramide-2 (C26)), EC 2.-.-.-
   ceramide-2 (C26) [Golgi] + 1-phosphatidyl-1D-myo-inositol (1-18:1, 2-18:1) [Golgi membrane] -> inositol-P-ceramide B (C26) [Golgi] + diglyceride (1-18:1, 2-18:1) [Golgi membrane] + fwd efficiency r_3475_enzyme [cytoplasm]
   Genes: KEI1 and AUR1
   Evidence: PMID 18296751, 9092515

109. IPC synthase (PI (1-16:0, 2-16:1) ceramide-3 (C24)), EC 2.-.-.-
   ceramide-3 (C24) [Golgi] + 1-phosphatidyl-1D-myo-inositol (1-16:0, 2-16:1) [Golgi membrane] -> inositol-P-ceramide C (C24) [Golgi] + diglyceride (1-16:0, 2-16:1) [Golgi membrane] + fwd efficiency r_3476_enzyme [cytoplasm]
   Genes: KEI1 and AUR1
   Evidence: PMID 18296751, 9092515

110. MIPC synthase (iso1), EC 2.-.-.-, 2.4.-.-
   GDP-alpha-D-mannose [Golgi] + inositol-P-ceramide C (C24) [Golgi] -> GDP [Golgi] + H+ [Golgi] + mannosylinositol phosphorylceramide C (C24) [Golgi] + fwd efficiency r_0753_iso1_enzyme [cytoplasm]
   Genes: CSG2 and CSH1
   Evidence: PMID 12954640, 18296751

111. inositolphosphotransferase (PI (1-16:0, 2-16:1) MIPC-C (C24)), EC 2.-.-.-
   mannosylinositol phosphorylceramide C (C24) [Golgi] + 1-phosphatidyl-1D-myo-inositol (1-16:0, 2-16:1) [Golgi membrane] -> inositol phosphomannosylinositol phosphoceramide C (C24) [Golgi] + diglyceride (1-16:0, 2-16:1) [Golgi membrane] + fwd efficiency r_3396_enzyme [cytoplasm]
   Genes: IPT1
   Evidence: PMID 18296751, 9368028

112. inositolphosphotransferase (PI (1-16:1, 2-16:1) MIPC-C (C24)), EC 2.-.-.-
   mannosylinositol phosphorylceramide C (C24) [Golgi] + 1-phosphatidyl-1D-myo-inositol (1-16:1, 2-16:1) [Golgi membrane] -> inositol phosphomannosylinositol phosphoceramide C (C24) [Golgi] + diglyceride (1-16:1, 2-16:1) [Golgi membrane] + fwd efficiency r_3397_enzyme [cytoplasm]
   Genes: IPT1
   Evidence: PMID 18296751, 9368028

113. inositolphosphotransferase (PI (1-18:0, 2-16:1) MIPC-C (C24)), EC 2.-.-.-
   mannosylinositol phosphorylceramide C (C24) [Golgi] + 1-phosphatidyl-1D-myo-inositol (1-18:0, 2-16:1) [Golgi membrane] -> inositol phosphomannosylinositol phosphoceramide C (C24) [Golgi] + diglyceride (1-18:0, 2-16:1) [Golgi membrane] + fwd efficiency r_3398_enzyme [cytoplasm]
   Genes: IPT1
   Evidence: PMID 18296751, 9368028

114. inositolphosphotransferase (PI (1-18:1, 2-16:1) MIPC-C (C24)), EC 2.-.-.-
   mannosylinositol phosphorylceramide C (C24) [Golgi] + 1-phosphatidyl-1D-myo-inositol (1-18:1, 2-16:1) [Golgi membrane] -> inositol phosphomannosylinositol phosphoceramide C (C24) [Golgi] + diglyceride (1-18:1, 2-16:1) [Golgi membrane] + fwd efficiency r_3399_enzyme [cytoplasm]
   Genes: IPT1
   Evidence: PMID 18296751, 9368028

115. inositolphosphotransferase (PI (1-16:0, 2-18:1) MIPC-C (C24)), EC 2.-.-.-
   mannosylinositol phosphorylceramide C (C24) [Golgi] + 1-phosphatidyl-1D-myo-inositol (1-16:0, 2-18:1) [Golgi membrane] -> inositol phosphomannosylinositol phosphoceramide C (C24) [Golgi] + diglyceride (1-16:0, 2-18:1) [Golgi membrane] + fwd efficiency r_3400_enzyme [cytoplasm]
   Genes: IPT1
   Evidence: PMID 18296751, 9368028

116. inositolphosphotransferase (PI (1-16:1, 2-18:1) MIPC-C (C24)), EC 2.-.-.-
   mannosylinositol phosphorylceramide C (C24) [Golgi] + 1-phosphatidyl-1D-myo-inositol (1-16:1, 2-18:1) [Golgi membrane] -> inositol phosphomannosylinositol phosphoceramide C (C24) [Golgi] + diglyceride (1-16:1, 2-18:1) [Golgi membrane] + fwd efficiency r_3401_enzyme [cytoplasm]
   Genes: IPT1
   Evidence: PMID 18296751, 9368028

117. inositolphosphotransferase (PI (1-18:0, 2-18:1) MIPC-C (C24)), EC 2.-.-.-
   mannosylinositol phosphorylceramide C (C24) [Golgi] + 1-phosphatidyl-1D-myo-inositol (1-18:0, 2-18:1) [Golgi membrane] -> inositol phosphomannosylinositol phosphoceramide C (C24) [Golgi] + diglyceride (1-18:0, 2-18:1) [Golgi membrane] + fwd efficiency r_3402_enzyme [cytoplasm]
   Genes: IPT1
   Evidence: PMID 18296751, 9368028

118. inositolphosphotransferase (PI (1-18:1, 2-18:1) MIPC-C (C24)), EC 2.-.-.-
   mannosylinositol phosphorylceramide C (C24) [Golgi] + 1-phosphatidyl-1D-myo-inositol (1-18:1, 2-18:1) [Golgi membrane] -> inositol phosphomannosylinositol phosphoceramide C (C24) [Golgi] + diglyceride (1-18:1, 2-18:1) [Golgi membrane] + fwd efficiency r_3403_enzyme [cytoplasm]
   Genes: IPT1
   Evidence: PMID 18296751, 9368028

119. MIPC synthase (iso2), EC 2.-.-.-, 2.4.-.-
   GDP-alpha-D-mannose [Golgi] + inositol-P-ceramide C (C24) [Golgi] -> GDP [Golgi] + H+ [Golgi] + mannosylinositol phosphorylceramide C (C24) [Golgi] + fwd efficiency r_0753_iso2_enzyme [cytoplasm]
   Genes: CSG2 and SUR1
   Evidence: PMID 12954640, 18296751

120. IPC synthase (PI (1-16:1, 2-16:1) ceramide-3 (C24)), EC 2.-.-.-
   ceramide-3 (C24) [Golgi] + 1-phosphatidyl-1D-myo-inositol (1-16:1, 2-16:1) [Golgi membrane] -> inositol-P-ceramide C (C24) [Golgi] + diglyceride (1-16:1, 2-16:1) [Golgi membrane] + fwd efficiency r_3477_enzyme [cytoplasm]
   Genes: KEI1 and AUR1
   Evidence: PMID 18296751, 9092515

121. IPC synthase (PI (1-18:0, 2-16:1) ceramide-3 (C24)), EC 2.-.-.-
   ceramide-3 (C24) [Golgi] + 1-phosphatidyl-1D-myo-inositol (1-18:0, 2-16:1) [Golgi membrane] -> inositol-P-ceramide C (C24) [Golgi] + diglyceride (1-18:0, 2-16:1) [Golgi membrane] + fwd efficiency r_3478_enzyme [cytoplasm]
   Genes: KEI1 and AUR1
   Evidence: PMID 18296751, 9092515

122. IPC synthase (PI (1-18:1, 2-16:1) ceramide-3 (C24)), EC 2.-.-.-
   ceramide-3 (C24) [Golgi] + 1-phosphatidyl-1D-myo-inositol (1-18:1, 2-16:1) [Golgi membrane] -> inositol-P-ceramide C (C24) [Golgi] + diglyceride (1-18:1, 2-16:1) [Golgi membrane] + fwd efficiency r_3479_enzyme [cytoplasm]
   Genes: KEI1 and AUR1
   Evidence: PMID 18296751, 9092515

123. IPC synthase (PI (1-16:0, 2-18:1) ceramide-3 (C24)), EC 2.-.-.-
   ceramide-3 (C24) [Golgi] + 1-phosphatidyl-1D-myo-inositol (1-16:0, 2-18:1) [Golgi membrane] -> inositol-P-ceramide C (C24) [Golgi] + diglyceride (1-16:0, 2-18:1) [Golgi membrane] + fwd efficiency r_3480_enzyme [cytoplasm]
   Genes: KEI1 and AUR1
   Evidence: PMID 18296751, 9092515

124. IPC synthase (PI (1-16:1, 2-18:1) ceramide-3 (C24)), EC 2.-.-.-
   ceramide-3 (C24) [Golgi] + 1-phosphatidyl-1D-myo-inositol (1-16:1, 2-18:1) [Golgi membrane] -> inositol-P-ceramide C (C24) [Golgi] + diglyceride (1-16:1, 2-18:1) [Golgi membrane] + fwd efficiency r_3481_enzyme [cytoplasm]
   Genes: KEI1 and AUR1
   Evidence: PMID 18296751, 9092515

125. IPC synthase (PI (1-18:0, 2-18:1) ceramide-3 (C24)), EC 2.-.-.-
   ceramide-3 (C24) [Golgi] + 1-phosphatidyl-1D-myo-inositol (1-18:0, 2-18:1) [Golgi membrane] -> inositol-P-ceramide C (C24) [Golgi] + diglyceride (1-18:0, 2-18:1) [Golgi membrane] + fwd efficiency r_3482_enzyme [cytoplasm]
   Genes: KEI1 and AUR1
   Evidence: PMID 18296751, 9092515

126. IPC synthase (PI (1-18:1, 2-18:1) ceramide-3 (C24)), EC 2.-.-.-
   ceramide-3 (C24) [Golgi] + 1-phosphatidyl-1D-myo-inositol (1-18:1, 2-18:1) [Golgi membrane] -> inositol-P-ceramide C (C24) [Golgi] + diglyceride (1-18:1, 2-18:1) [Golgi membrane] + fwd efficiency r_3483_enzyme [cytoplasm]
   Genes: KEI1 and AUR1
   Evidence: PMID 18296751, 9092515

127. IPC synthase (PI (1-16:0, 2-16:1) ceramide-3 (C26)), EC 2.-.-.-
   ceramide-3 (C26) [Golgi] + 1-phosphatidyl-1D-myo-inositol (1-16:0, 2-16:1) [Golgi membrane] -> inositol-P-ceramide C (C26) [Golgi] + diglyceride (1-16:0, 2-16:1) [Golgi membrane] + fwd efficiency r_3484_enzyme [cytoplasm]
   Genes: KEI1 and AUR1
   Evidence: PMID 18296751, 9092515

128. MIPC synthase (iso1), EC 2.-.-.-, 2.4.-.-
   GDP-alpha-D-mannose [Golgi] + inositol-P-ceramide C (C26) [Golgi] -> GDP [Golgi] + H+ [Golgi] + mannosylinositol phosphorylceramide C (C26) [Golgi] + fwd efficiency r_0754_iso1_enzyme [cytoplasm]
   Genes: CSG2 and CSH1
   Evidence: PMID 12954640, 18296751

129. inositolphosphotransferase (PI (1-16:0, 2-16:1) MIPC-C (C26)), EC 2.-.-.-
   mannosylinositol phosphorylceramide C (C26) [Golgi] + 1-phosphatidyl-1D-myo-inositol (1-16:0, 2-16:1) [Golgi membrane] -> inositol phosphomannosylinositol phosphoceramide C (C26) [Golgi] + diglyceride (1-16:0, 2-16:1) [Golgi membrane] + fwd efficiency r_3404_enzyme [cytoplasm]
   Genes: IPT1
   Evidence: PMID 18296751, 9368028

130. inositolphosphotransferase (PI (1-16:1, 2-16:1) MIPC-C (C26)), EC 2.-.-.-
   mannosylinositol phosphorylceramide C (C26) [Golgi] + 1-phosphatidyl-1D-myo-inositol (1-16:1, 2-16:1) [Golgi membrane] -> inositol phosphomannosylinositol phosphoceramide C (C26) [Golgi] + diglyceride (1-16:1, 2-16:1) [Golgi membrane] + fwd efficiency r_3405_enzyme [cytoplasm]
   Genes: IPT1
   Evidence: PMID 18296751, 9368028

131. inositolphosphotransferase (PI (1-18:0, 2-16:1) MIPC-C (C26)), EC 2.-.-.-
   mannosylinositol phosphorylceramide C (C26) [Golgi] + 1-phosphatidyl-1D-myo-inositol (1-18:0, 2-16:1) [Golgi membrane] -> inositol phosphomannosylinositol phosphoceramide C (C26) [Golgi] + diglyceride (1-18:0, 2-16:1) [Golgi membrane] + fwd efficiency r_3406_enzyme [cytoplasm]
   Genes: IPT1
   Evidence: PMID 18296751, 9368028

132. inositolphosphotransferase (PI (1-18:1, 2-16:1) MIPC-C (C26)), EC 2.-.-.-
   mannosylinositol phosphorylceramide C (C26) [Golgi] + 1-phosphatidyl-1D-myo-inositol (1-18:1, 2-16:1) [Golgi membrane] -> inositol phosphomannosylinositol phosphoceramide C (C26) [Golgi] + diglyceride (1-18:1, 2-16:1) [Golgi membrane] + fwd efficiency r_3407_enzyme [cytoplasm]
   Genes: IPT1
   Evidence: PMID 18296751, 9368028

133. inositolphosphotransferase (PI (1-16:0, 2-18:1) MIPC-C (C26)), EC 2.-.-.-
   mannosylinositol phosphorylceramide C (C26) [Golgi] + 1-phosphatidyl-1D-myo-inositol (1-16:0, 2-18:1) [Golgi membrane] -> inositol phosphomannosylinositol phosphoceramide C (C26) [Golgi] + diglyceride (1-16:0, 2-18:1) [Golgi membrane] + fwd efficiency r_3408_enzyme [cytoplasm]
   Genes: IPT1
   Evidence: PMID 18296751, 9368028

134. inositolphosphotransferase (PI (1-16:1, 2-18:1) MIPC-C (C26)), EC 2.-.-.-
   mannosylinositol phosphorylceramide C (C26) [Golgi] + 1-phosphatidyl-1D-myo-inositol (1-16:1, 2-18:1) [Golgi membrane] -> inositol phosphomannosylinositol phosphoceramide C (C26) [Golgi] + diglyceride (1-16:1, 2-18:1) [Golgi membrane] + fwd efficiency r_3409_enzyme [cytoplasm]
   Genes: IPT1
   Evidence: PMID 18296751, 9368028

135. inositolphosphotransferase (PI (1-18:0, 2-18:1) MIPC-C (C26)), EC 2.-.-.-
   mannosylinositol phosphorylceramide C (C26) [Golgi] + 1-phosphatidyl-1D-myo-inositol (1-18:0, 2-18:1) [Golgi membrane] -> inositol phosphomannosylinositol phosphoceramide C (C26) [Golgi] + diglyceride (1-18:0, 2-18:1) [Golgi membrane] + fwd efficiency r_3410_enzyme [cytoplasm]
   Genes: IPT1
   Evidence: PMID 18296751, 9368028

136. inositolphosphotransferase (PI (1-18:1, 2-18:1) MIPC-C (C26)), EC 2.-.-.-
   mannosylinositol phosphorylceramide C (C26) [Golgi] + 1-phosphatidyl-1D-myo-inositol (1-18:1, 2-18:1) [Golgi membrane] -> inositol phosphomannosylinositol phosphoceramide C (C26) [Golgi] + diglyceride (1-18:1, 2-18:1) [Golgi membrane] + fwd efficiency r_3411_enzyme [cytoplasm]
   Genes: IPT1
   Evidence: PMID 18296751, 9368028

137. MIPC synthase (iso2), EC 2.-.-.-, 2.4.-.-
   GDP-alpha-D-mannose [Golgi] + inositol-P-ceramide C (C26) [Golgi] -> GDP [Golgi] + H+ [Golgi] + mannosylinositol phosphorylceramide C (C26) [Golgi] + fwd efficiency r_0754_iso2_enzyme [cytoplasm]
   Genes: CSG2 and SUR1
   Evidence: PMID 12954640, 18296751

138. IPC synthase (PI (1-16:1, 2-16:1) ceramide-3 (C26)), EC 2.-.-.-
   ceramide-3 (C26) [Golgi] + 1-phosphatidyl-1D-myo-inositol (1-16:1, 2-16:1) [Golgi membrane] -> inositol-P-ceramide C (C26) [Golgi] + diglyceride (1-16:1, 2-16:1) [Golgi membrane] + fwd efficiency r_3485_enzyme [cytoplasm]
   Genes: KEI1 and AUR1
   Evidence: PMID 18296751, 9092515

139. IPC synthase (PI (1-18:0, 2-16:1) ceramide-3 (C26)), EC 2.-.-.-
   ceramide-3 (C26) [Golgi] + 1-phosphatidyl-1D-myo-inositol (1-18:0, 2-16:1) [Golgi membrane] -> inositol-P-ceramide C (C26) [Golgi] + diglyceride (1-18:0, 2-16:1) [Golgi membrane] + fwd efficiency r_3486_enzyme [cytoplasm]
   Genes: KEI1 and AUR1
   Evidence: PMID 18296751, 9092515

140. IPC synthase (PI (1-18:1, 2-16:1) ceramide-3 (C26)), EC 2.-.-.-
   ceramide-3 (C26) [Golgi] + 1-phosphatidyl-1D-myo-inositol (1-18:1, 2-16:1) [Golgi membrane] -> inositol-P-ceramide C (C26) [Golgi] + diglyceride (1-18:1, 2-16:1) [Golgi membrane] + fwd efficiency r_3487_enzyme [cytoplasm]
   Genes: KEI1 and AUR1
   Evidence: PMID 18296751, 9092515

141. IPC synthase (PI (1-16:0, 2-18:1) ceramide-3 (C26)), EC 2.-.-.-
   ceramide-3 (C26) [Golgi] + 1-phosphatidyl-1D-myo-inositol (1-16:0, 2-18:1) [Golgi membrane] -> inositol-P-ceramide C (C26) [Golgi] + diglyceride (1-16:0, 2-18:1) [Golgi membrane] + fwd efficiency r_3488_enzyme [cytoplasm]
   Genes: KEI1 and AUR1
   Evidence: PMID 18296751, 9092515

142. IPC synthase (PI (1-16:1, 2-18:1) ceramide-3 (C26)), EC 2.-.-.-
   ceramide-3 (C26) [Golgi] + 1-phosphatidyl-1D-myo-inositol (1-16:1, 2-18:1) [Golgi membrane] -> inositol-P-ceramide C (C26) [Golgi] + diglyceride (1-16:1, 2-18:1) [Golgi membrane] + fwd efficiency r_3489_enzyme [cytoplasm]
   Genes: KEI1 and AUR1
   Evidence: PMID 18296751, 9092515

143. IPC synthase (PI (1-18:0, 2-18:1) ceramide-3 (C26)), EC 2.-.-.-
   ceramide-3 (C26) [Golgi] + 1-phosphatidyl-1D-myo-inositol (1-18:0, 2-18:1) [Golgi membrane] -> inositol-P-ceramide C (C26) [Golgi] + diglyceride (1-18:0, 2-18:1) [Golgi membrane] + fwd efficiency r_3490_enzyme [cytoplasm]
   Genes: KEI1 and AUR1
   Evidence: PMID 18296751, 9092515

144. IPC synthase (PI (1-18:1, 2-18:1) ceramide-3 (C26)), EC 2.-.-.-
   ceramide-3 (C26) [Golgi] + 1-phosphatidyl-1D-myo-inositol (1-18:1, 2-18:1) [Golgi membrane] -> inositol-P-ceramide C (C26) [Golgi] + diglyceride (1-18:1, 2-18:1) [Golgi membrane] + fwd efficiency r_3491_enzyme [cytoplasm]
   Genes: KEI1 and AUR1
   Evidence: PMID 18296751, 9092515

145. IPC synthase (PI (1-16:0, 2-16:1) ceramide-4 (C24)), EC 2.-.-.-
   ceramide-4 (C24) [Golgi] + 1-phosphatidyl-1D-myo-inositol (1-16:0, 2-16:1) [Golgi membrane] -> inositol-P-ceramide D (C24) [Golgi] + diglyceride (1-16:0, 2-16:1) [Golgi membrane] + fwd efficiency r_3492_enzyme [cytoplasm]
   Genes: KEI1 and AUR1
   Evidence: PMID 18296751, 9092515

146. MIPC synthase (iso1), EC 2.-.-.-, 2.4.-.-
   GDP-alpha-D-mannose [Golgi] + inositol-P-ceramide D (C24) [Golgi] -> GDP [Golgi] + H+ [Golgi] + mannosylinositol phosphorylceramide D (C24) [Golgi] + fwd efficiency r_0755_iso1_enzyme [cytoplasm]
   Genes: CSG2 and CSH1
   Evidence: PMID 12954640, 18296751

147. inositolphosphotransferase (PI (1-16:0, 2-16:1) MIPC-D (C24)), EC 2.-.-.-
   mannosylinositol phosphorylceramide D (C24) [Golgi] + 1-phosphatidyl-1D-myo-inositol (1-16:0, 2-16:1) [Golgi membrane] -> inositol phosphomannosylinositol phosphoceramide D (C24) [Golgi] + diglyceride (1-16:0, 2-16:1) [Golgi membrane] + fwd efficiency r_3412_enzyme [cytoplasm]
   Genes: IPT1
   Evidence: PMID 18296751, 9368028

148. inositolphosphotransferase (PI (1-16:1, 2-16:1) MIPC-D (C24)), EC 2.-.-.-
   mannosylinositol phosphorylceramide D (C24) [Golgi] + 1-phosphatidyl-1D-myo-inositol (1-16:1, 2-16:1) [Golgi membrane] -> inositol phosphomannosylinositol phosphoceramide D (C24) [Golgi] + diglyceride (1-16:1, 2-16:1) [Golgi membrane] + fwd efficiency r_3413_enzyme [cytoplasm]
   Genes: IPT1
   Evidence: PMID 18296751, 9368028

149. inositolphosphotransferase (PI (1-18:0, 2-16:1) MIPC-D (C24)), EC 2.-.-.-
   mannosylinositol phosphorylceramide D (C24) [Golgi] + 1-phosphatidyl-1D-myo-inositol (1-18:0, 2-16:1) [Golgi membrane] -> inositol phosphomannosylinositol phosphoceramide D (C24) [Golgi] + diglyceride (1-18:0, 2-16:1) [Golgi membrane] + fwd efficiency r_3414_enzyme [cytoplasm]
   Genes: IPT1
   Evidence: PMID 18296751, 9368028

150. inositolphosphotransferase (PI (1-18:1, 2-16:1) MIPC-D (C24)), EC 2.-.-.-
   mannosylinositol phosphorylceramide D (C24) [Golgi] + 1-phosphatidyl-1D-myo-inositol (1-18:1, 2-16:1) [Golgi membrane] -> inositol phosphomannosylinositol phosphoceramide D (C24) [Golgi] + diglyceride (1-18:1, 2-16:1) [Golgi membrane] + fwd efficiency r_3415_enzyme [cytoplasm]
   Genes: IPT1
   Evidence: PMID 18296751, 9368028

151. inositolphosphotransferase (PI (1-16:0, 2-18:1) MIPC-D (C24)), EC 2.-.-.-
   mannosylinositol phosphorylceramide D (C24) [Golgi] + 1-phosphatidyl-1D-myo-inositol (1-16:0, 2-18:1) [Golgi membrane] -> inositol phosphomannosylinositol phosphoceramide D (C24) [Golgi] + diglyceride (1-16:0, 2-18:1) [Golgi membrane] + fwd efficiency r_3416_enzyme [cytoplasm]
   Genes: IPT1
   Evidence: PMID 18296751, 9368028

152. inositolphosphotransferase (PI (1-16:1, 2-18:1) MIPC-D (C24)), EC 2.-.-.-
   mannosylinositol phosphorylceramide D (C24) [Golgi] + 1-phosphatidyl-1D-myo-inositol (1-16:1, 2-18:1) [Golgi membrane] -> inositol phosphomannosylinositol phosphoceramide D (C24) [Golgi] + diglyceride (1-16:1, 2-18:1) [Golgi membrane] + fwd efficiency r_3417_enzyme [cytoplasm]
   Genes: IPT1
   Evidence: PMID 18296751, 9368028

153. inositolphosphotransferase (PI (1-18:0, 2-18:1) MIPC-D (C24)), EC 2.-.-.-
   mannosylinositol phosphorylceramide D (C24) [Golgi] + 1-phosphatidyl-1D-myo-inositol (1-18:0, 2-18:1) [Golgi membrane] -> inositol phosphomannosylinositol phosphoceramide D (C24) [Golgi] + diglyceride (1-18:0, 2-18:1) [Golgi membrane] + fwd efficiency r_3418_enzyme [cytoplasm]
   Genes: IPT1
   Evidence: PMID 18296751, 9368028

154. inositolphosphotransferase (PI (1-18:1, 2-18:1) MIPC-D (C24)), EC 2.-.-.-
   mannosylinositol phosphorylceramide D (C24) [Golgi] + 1-phosphatidyl-1D-myo-inositol (1-18:1, 2-18:1) [Golgi membrane] -> inositol phosphomannosylinositol phosphoceramide D (C24) [Golgi] + diglyceride (1-18:1, 2-18:1) [Golgi membrane] + fwd efficiency r_3419_enzyme [cytoplasm]
   Genes: IPT1
   Evidence: PMID 18296751, 9368028

155. MIPC synthase (iso2), EC 2.-.-.-, 2.4.-.-
   GDP-alpha-D-mannose [Golgi] + inositol-P-ceramide D (C24) [Golgi] -> GDP [Golgi] + H+ [Golgi] + mannosylinositol phosphorylceramide D (C24) [Golgi] + fwd efficiency r_0755_iso2_enzyme [cytoplasm]
   Genes: CSG2 and SUR1
   Evidence: PMID 12954640, 18296751

156. IPC synthase (PI (1-16:1, 2-16:1) ceramide-4 (C24)), EC 2.-.-.-
   ceramide-4 (C24) [Golgi] + 1-phosphatidyl-1D-myo-inositol (1-16:1, 2-16:1) [Golgi membrane] -> inositol-P-ceramide D (C24) [Golgi] + diglyceride (1-16:1, 2-16:1) [Golgi membrane] + fwd efficiency r_3493_enzyme [cytoplasm]
   Genes: KEI1 and AUR1
   Evidence: PMID 18296751, 9092515

157. IPC synthase (PI (1-18:0, 2-16:1) ceramide-4 (C24)), EC 2.-.-.-
   ceramide-4 (C24) [Golgi] + 1-phosphatidyl-1D-myo-inositol (1-18:0, 2-16:1) [Golgi membrane] -> inositol-P-ceramide D (C24) [Golgi] + diglyceride (1-18:0, 2-16:1) [Golgi membrane] + fwd efficiency r_3494_enzyme [cytoplasm]
   Genes: KEI1 and AUR1
   Evidence: PMID 18296751, 9092515

158. IPC synthase (PI (1-18:1, 2-16:1) ceramide-4 (C24)), EC 2.-.-.-
   ceramide-4 (C24) [Golgi] + 1-phosphatidyl-1D-myo-inositol (1-18:1, 2-16:1) [Golgi membrane] -> inositol-P-ceramide D (C24) [Golgi] + diglyceride (1-18:1, 2-16:1) [Golgi membrane] + fwd efficiency r_3495_enzyme [cytoplasm]
   Genes: KEI1 and AUR1
   Evidence: PMID 18296751, 9092515

159. IPC synthase (PI (1-16:0, 2-18:1) ceramide-4 (C24)), EC 2.-.-.-
   ceramide-4 (C24) [Golgi] + 1-phosphatidyl-1D-myo-inositol (1-16:0, 2-18:1) [Golgi membrane] -> inositol-P-ceramide D (C24) [Golgi] + diglyceride (1-16:0, 2-18:1) [Golgi membrane] + fwd efficiency r_3496_enzyme [cytoplasm]
   Genes: KEI1 and AUR1
   Evidence: PMID 18296751, 9092515

160. IPC synthase (PI (1-16:1, 2-18:1) ceramide-4 (C24)), EC 2.-.-.-
   ceramide-4 (C24) [Golgi] + 1-phosphatidyl-1D-myo-inositol (1-16:1, 2-18:1) [Golgi membrane] -> inositol-P-ceramide D (C24) [Golgi] + diglyceride (1-16:1, 2-18:1) [Golgi membrane] + fwd efficiency r_3497_enzyme [cytoplasm]
   Genes: KEI1 and AUR1
   Evidence: PMID 18296751, 9092515

161. IPC synthase (PI (1-18:0, 2-18:1) ceramide-4 (C24)), EC 2.-.-.-
   ceramide-4 (C24) [Golgi] + 1-phosphatidyl-1D-myo-inositol (1-18:0, 2-18:1) [Golgi membrane] -> inositol-P-ceramide D (C24) [Golgi] + diglyceride (1-18:0, 2-18:1) [Golgi membrane] + fwd efficiency r_3498_enzyme [cytoplasm]
   Genes: KEI1 and AUR1
   Evidence: PMID 18296751, 9092515

162. IPC synthase (PI (1-18:1, 2-18:1) ceramide-4 (C24)), EC 2.-.-.-
   ceramide-4 (C24) [Golgi] + 1-phosphatidyl-1D-myo-inositol (1-18:1, 2-18:1) [Golgi membrane] -> inositol-P-ceramide D (C24) [Golgi] + diglyceride (1-18:1, 2-18:1) [Golgi membrane] + fwd efficiency r_3499_enzyme [cytoplasm]
   Genes: KEI1 and AUR1
   Evidence: PMID 18296751, 9092515

163. IPC synthase (PI (1-16:0, 2-16:1) ceramide-4 (C26)), EC 2.-.-.-
   ceramide-4 (C26) [Golgi] + 1-phosphatidyl-1D-myo-inositol (1-16:0, 2-16:1) [Golgi membrane] -> inositol-P-ceramide D (C26) [Golgi] + diglyceride (1-16:0, 2-16:1) [Golgi membrane] + fwd efficiency r_3500_enzyme [cytoplasm]
   Genes: KEI1 and AUR1
   Evidence: PMID 18296751, 9092515

164. MIPC synthase (iso1), EC 2.-.-.-, 2.4.-.-
   GDP-alpha-D-mannose [Golgi] + inositol-P-ceramide D (C26) [Golgi] -> GDP [Golgi] + H+ [Golgi] + mannosylinositol phosphorylceramide D (C26) [Golgi] + fwd efficiency r_0756_iso1_enzyme [cytoplasm]
   Genes: CSG2 and CSH1
   Evidence: PMID 12954640, 18296751

165. inositolphosphotransferase (PI (1-16:0, 2-16:1) MIPC-D (C26)), EC 2.-.-.-
   mannosylinositol phosphorylceramide D (C26) [Golgi] + 1-phosphatidyl-1D-myo-inositol (1-16:0, 2-16:1) [Golgi membrane] -> inositol phosphomannosylinositol phosphoceramide D (C26) [Golgi] + diglyceride (1-16:0, 2-16:1) [Golgi membrane] + fwd efficiency r_3420_enzyme [cytoplasm]
   Genes: IPT1
   Evidence: PMID 18296751, 9368028

166. inositolphosphotransferase (PI (1-16:1, 2-16:1) MIPC-D (C26)), EC 2.-.-.-
   mannosylinositol phosphorylceramide D (C26) [Golgi] + 1-phosphatidyl-1D-myo-inositol (1-16:1, 2-16:1) [Golgi membrane] -> inositol phosphomannosylinositol phosphoceramide D (C26) [Golgi] + diglyceride (1-16:1, 2-16:1) [Golgi membrane] + fwd efficiency r_3421_enzyme [cytoplasm]
   Genes: IPT1
   Evidence: PMID 18296751, 9368028

167. inositolphosphotransferase (PI (1-18:0, 2-16:1) MIPC-D (C26)), EC 2.-.-.-
   mannosylinositol phosphorylceramide D (C26) [Golgi] + 1-phosphatidyl-1D-myo-inositol (1-18:0, 2-16:1) [Golgi membrane] -> inositol phosphomannosylinositol phosphoceramide D (C26) [Golgi] + diglyceride (1-18:0, 2-16:1) [Golgi membrane] + fwd efficiency r_3422_enzyme [cytoplasm]
   Genes: IPT1
   Evidence: PMID 18296751, 9368028

168. inositolphosphotransferase (PI (1-18:1, 2-16:1) MIPC-D (C26)), EC 2.-.-.-
   mannosylinositol phosphorylceramide D (C26) [Golgi] + 1-phosphatidyl-1D-myo-inositol (1-18:1, 2-16:1) [Golgi membrane] -> inositol phosphomannosylinositol phosphoceramide D (C26) [Golgi] + diglyceride (1-18:1, 2-16:1) [Golgi membrane] + fwd efficiency r_3423_enzyme [cytoplasm]
   Genes: IPT1
   Evidence: PMID 18296751, 9368028

169. inositolphosphotransferase (PI (1-16:0, 2-18:1) MIPC-D (C26)), EC 2.-.-.-
   mannosylinositol phosphorylceramide D (C26) [Golgi] + 1-phosphatidyl-1D-myo-inositol (1-16:0, 2-18:1) [Golgi membrane] -> inositol phosphomannosylinositol phosphoceramide D (C26) [Golgi] + diglyceride (1-16:0, 2-18:1) [Golgi membrane] + fwd efficiency r_3424_enzyme [cytoplasm]
   Genes: IPT1
   Evidence: PMID 18296751, 9368028

170. inositolphosphotransferase (PI (1-16:1, 2-18:1) MIPC-D (C26)), EC 2.-.-.-
   mannosylinositol phosphorylceramide D (C26) [Golgi] + 1-phosphatidyl-1D-myo-inositol (1-16:1, 2-18:1) [Golgi membrane] -> inositol phosphomannosylinositol phosphoceramide D (C26) [Golgi] + diglyceride (1-16:1, 2-18:1) [Golgi membrane] + fwd efficiency r_3425_enzyme [cytoplasm]
   Genes: IPT1
   Evidence: PMID 18296751, 9368028

171. inositolphosphotransferase (PI (1-18:0, 2-18:1) MIPC-D (C26)), EC 2.-.-.-
   mannosylinositol phosphorylceramide D (C26) [Golgi] + 1-phosphatidyl-1D-myo-inositol (1-18:0, 2-18:1) [Golgi membrane] -> inositol phosphomannosylinositol phosphoceramide D (C26) [Golgi] + diglyceride (1-18:0, 2-18:1) [Golgi membrane] + fwd efficiency r_3426_enzyme [cytoplasm]
   Genes: IPT1
   Evidence: PMID 18296751, 9368028

172. inositolphosphotransferase (PI (1-18:1, 2-18:1) MIPC-D (C26)), EC 2.-.-.-
   mannosylinositol phosphorylceramide D (C26) [Golgi] + 1-phosphatidyl-1D-myo-inositol (1-18:1, 2-18:1) [Golgi membrane] -> inositol phosphomannosylinositol phosphoceramide D (C26) [Golgi] + diglyceride (1-18:1, 2-18:1) [Golgi membrane] + fwd efficiency r_3427_enzyme [cytoplasm]
   Genes: IPT1
   Evidence: PMID 18296751, 9368028

173. MIPC synthase (iso2), EC 2.-.-.-, 2.4.-.-
   GDP-alpha-D-mannose [Golgi] + inositol-P-ceramide D (C26) [Golgi] -> GDP [Golgi] + H+ [Golgi] + mannosylinositol phosphorylceramide D (C26) [Golgi] + fwd efficiency r_0756_iso2_enzyme [cytoplasm]
   Genes: CSG2 and SUR1
   Evidence: PMID 12954640, 18296751

174. IPC synthase (PI (1-16:1, 2-16:1) ceramide-4 (C26)), EC 2.-.-.-
   ceramide-4 (C26) [Golgi] + 1-phosphatidyl-1D-myo-inositol (1-16:1, 2-16:1) [Golgi membrane] -> inositol-P-ceramide D (C26) [Golgi] + diglyceride (1-16:1, 2-16:1) [Golgi membrane] + fwd efficiency r_3501_enzyme [cytoplasm]
   Genes: KEI1 and AUR1
   Evidence: PMID 18296751, 9092515

175. IPC synthase (PI (1-18:0, 2-16:1) ceramide-4 (C26)), EC 2.-.-.-
   ceramide-4 (C26) [Golgi] + 1-phosphatidyl-1D-myo-inositol (1-18:0, 2-16:1) [Golgi membrane] -> inositol-P-ceramide D (C26) [Golgi] + diglyceride (1-18:0, 2-16:1) [Golgi membrane] + fwd efficiency r_3502_enzyme [cytoplasm]
   Genes: KEI1 and AUR1
   Evidence: PMID 18296751, 9092515

176. IPC synthase (PI (1-18:1, 2-16:1) ceramide-4 (C26)), EC 2.-.-.-
   ceramide-4 (C26) [Golgi] + 1-phosphatidyl-1D-myo-inositol (1-18:1, 2-16:1) [Golgi membrane] -> inositol-P-ceramide D (C26) [Golgi] + diglyceride (1-18:1, 2-16:1) [Golgi membrane] + fwd efficiency r_3503_enzyme [cytoplasm]
   Genes: KEI1 and AUR1
   Evidence: PMID 18296751, 9092515

177. IPC synthase (PI (1-16:0, 2-18:1) ceramide-4 (C26)), EC 2.-.-.-
   ceramide-4 (C26) [Golgi] + 1-phosphatidyl-1D-myo-inositol (1-16:0, 2-18:1) [Golgi membrane] -> inositol-P-ceramide D (C26) [Golgi] + diglyceride (1-16:0, 2-18:1) [Golgi membrane] + fwd efficiency r_3504_enzyme [cytoplasm]
   Genes: KEI1 and AUR1
   Evidence: PMID 18296751, 9092515

178. IPC synthase (PI (1-16:1, 2-18:1) ceramide-4 (C26)), EC 2.-.-.-
   ceramide-4 (C26) [Golgi] + 1-phosphatidyl-1D-myo-inositol (1-16:1, 2-18:1) [Golgi membrane] -> inositol-P-ceramide D (C26) [Golgi] + diglyceride (1-16:1, 2-18:1) [Golgi membrane] + fwd efficiency r_3505_enzyme [cytoplasm]
   Genes: KEI1 and AUR1
   Evidence: PMID 18296751, 9092515

179. IPC synthase (PI (1-18:0, 2-18:1) ceramide-4 (C26)), EC 2.-.-.-
   ceramide-4 (C26) [Golgi] + 1-phosphatidyl-1D-myo-inositol (1-18:0, 2-18:1) [Golgi membrane] -> inositol-P-ceramide D (C26) [Golgi] + diglyceride (1-18:0, 2-18:1) [Golgi membrane] + fwd efficiency r_3506_enzyme [cytoplasm]
   Genes: KEI1 and AUR1
   Evidence: PMID 18296751, 9092515

180. IPC synthase (PI (1-18:1, 2-18:1) ceramide-4 (C26)), EC 2.-.-.-
   ceramide-4 (C26) [Golgi] + 1-phosphatidyl-1D-myo-inositol (1-18:1, 2-18:1) [Golgi membrane] -> inositol-P-ceramide D (C26) [Golgi] + diglyceride (1-18:1, 2-18:1) [Golgi membrane] + fwd efficiency r_3507_enzyme [cytoplasm]
   Genes: KEI1 and AUR1
   Evidence: PMID 18296751, 9092515